Peptide metabolism in Delftia acidovorans SPH-1
Subsystem of AGORA 1.03 Delftia acidovorans SPH-1, a genome-scale metabolic model of Delftia acidovorans SPH-1. It holds 18 reactions and 6 genes.

1. Hydrolysis of L-alanyl-L-aspartate (ALAASP1c)
   L-alanyl-L-aspartate + Water ⇌ L-alanine + L-aspartate(1-)  (cytosol)
   Genes: (g.1274.peg.4790 or g.1274.peg.4659) or g.1274.peg.2206 or g.1274.peg.2757 or g.1274.peg.2527 or g.1274.peg.3961 or g.1274.peg.2527

2. Hydrolysis of L-alanyl-L-glutamine (ALAGLN1c)
   L-alanyl-L-glutamine + Water ⇌ L-alanine + L-glutamine  (cytosol)
   Genes: (g.1274.peg.4659 or g.1274.peg.4790) or g.1274.peg.2206 or g.1274.peg.2757 or g.1274.peg.2527 or g.1274.peg.3961 or g.1274.peg.2527

3. Hydrolysis of L-alanyl-L-glutamate (ALAGLU1c)
   L-alanyl-L-glutamate + Water ⇌ L-alanine + L-glutamate(1-)  (cytosol)
   Genes: (g.1274.peg.4659 or g.1274.peg.4790) or g.1274.peg.2206 or g.1274.peg.2757 or g.1274.peg.2527 or g.1274.peg.3961 or g.1274.peg.2527

4. Hydrolysis of L-alanylglycine (ALAGLY1c)
   L-alanylglycine + Water ⇌ L-alanine + Glycine  (cytosol)
   Genes: (g.1274.peg.4659 or g.1274.peg.4790) or g.1274.peg.2206 or g.1274.peg.2757 or g.1274.peg.2527 or g.1274.peg.3961 or g.1274.peg.2527

5. Hydrolysis of L-alanyl-L-histidine (ALAHIS1c)
   L-alanyl-L-histidine + Water ⇌ L-alanine + L-histidine  (cytosol)
   Genes: (g.1274.peg.4659 or g.1274.peg.4790) or g.1274.peg.2206 or g.1274.peg.2757 or g.1274.peg.2527 or g.1274.peg.3961 or g.1274.peg.2527

6. Hydrolysis of L-alanyl-L-leucine (ALALEU1c)
   L-alanyl-L-leucine + Water ⇌ L-alanine + L-leucine  (cytosol)
   Genes: (g.1274.peg.4790 or g.1274.peg.4659) or g.1274.peg.2206 or g.1274.peg.2757 or g.1274.peg.2527 or g.1274.peg.3961 or g.1274.peg.2527

7. Hydrolysis of L-alanyl-L-threonine (ALATHR1c)
   L-alanyl-L-threonine + Water ⇌ L-alanine + L-threonine  (cytosol)
   Genes: (g.1274.peg.4659 or g.1274.peg.4790) or g.1274.peg.2206 or g.1274.peg.2757 or g.1274.peg.2527 or g.1274.peg.3961 or g.1274.peg.2527

8. Hydrolysis of L-methionyl-L-alanine (METALA1c)
   Water + L-methionyl-L-alanine ⇌ L-alanine + L-methionine  (cytosol)
   Genes: (g.1274.peg.4790 or g.1274.peg.4659) or g.1274.peg.2206 or g.1274.peg.2757 or g.1274.peg.2527 or g.1274.peg.3961 or g.1274.peg.2527

9. Hydrolysis of Glycyl-L-methionine (GLYMET1c)
   Glycyl-L-methionine + Water ⇌ Glycine + L-methionine  (cytosol)
   Genes: (g.1274.peg.4659 or g.1274.peg.4790) or g.1274.peg.2206 or g.1274.peg.2757 or g.1274.peg.2527 or g.1274.peg.3961 or g.1274.peg.2527

10. Hydrolysis of Glycyl-L-asparagine (GLYASN1c)
   Glycyl-L-asparagine + Water ⇌ L-asparagine + Glycine  (cytosol)
   Genes: (g.1274.peg.4790 or g.1274.peg.4659) or g.1274.peg.2206 or g.1274.peg.2757 or g.1274.peg.2527 or g.1274.peg.3961 or g.1274.peg.2527

11. Hydrolysis of Glycyl-L-aspartate (GLYASP1c)
   Glycyl-L-aspartate + Water ⇌ L-aspartate(1-) + Glycine  (cytosol)
   Genes: (g.1274.peg.4790 or g.1274.peg.4659) or g.1274.peg.2206 or g.1274.peg.2757 or g.1274.peg.2527 or g.1274.peg.3961 or g.1274.peg.2527

12. Hydrolysis of Glycyl-L-glutamine (GLYGLN1c)
   Glycyl-L-glutamine + Water ⇌ L-glutamine + Glycine  (cytosol)
   Genes: (g.1274.peg.4659 or g.1274.peg.4790) or g.1274.peg.2206 or g.1274.peg.2757 or g.1274.peg.2527 or g.1274.peg.3961 or g.1274.peg.2527

13. Hydrolysis of Glycyl-L-glutamate (GLYGLU1c)
   Glycyl-L-glutamate + Water ⇌ L-glutamate(1-) + Glycine  (cytosol)
   Genes: (g.1274.peg.4790 or g.1274.peg.4659) or g.1274.peg.2206 or g.1274.peg.2757 or g.1274.peg.2527 or g.1274.peg.3961 or g.1274.peg.2527

14. Hydrolysis of Glycylleucine (GLYLEUHYDROc), EC 3.4.11.2
   Glycylleucine + Water ⇌ Glycine + L-leucine  (cytosol)
   Genes: (g.1274.peg.4659 or g.1274.peg.4790) or g.1274.peg.2206 or g.1274.peg.2757 or g.1274.peg.2527 or g.1274.peg.3961 or g.1274.peg.2527

15. Hydrolysis of Glycylphenylalanine (GLYPHEHYc), EC 3.4.11.2, 3.4.13
   Glycylphenylalanine + Water ⇌ Glycine + L-phenylalanine  (cytosol)
   Genes: (g.1274.peg.4659 or g.1274.peg.4790) or g.1274.peg.2206 or g.1274.peg.2757 or g.1274.peg.2527 or g.1274.peg.3961 or g.1274.peg.2527

16. Hydrolysis of Prolylglycine (GLYPROPRO1c), EC 3.4.13.18
   Glycylproline + Water ⇌ Glycine + L-proline  (cytosol)
   Genes: (g.1274.peg.4790 or g.1274.peg.4659) or g.1274.peg.2206 or g.1274.peg.2757 or g.1274.peg.2527 or g.1274.peg.3961 or g.1274.peg.2527

17. Hydrolysis of Glycyl-L-tyrosine (GLYTYR1c)
   Glycyl-L-tyrosine + Water ⇌ Glycine + L-tyrosine  (cytosol)
   Genes: (g.1274.peg.4659 or g.1274.peg.4790) or g.1274.peg.2206 or g.1274.peg.2757 or g.1274.peg.2527 or g.1274.peg.3961 or g.1274.peg.2527

18. Gly-Cys aminopeptidase (AMPTASEGC)
   Gly-Cys + Water → L-cysteine + Glycine  (cytosol)
   Genes: (g.1274.peg.4790 or g.1274.peg.4659) or g.1274.peg.2206 or g.1274.peg.2757 or g.1274.peg.2527 or g.1274.peg.3961 or g.1274.peg.2527

Genes: g.1274.peg.4790, g.1274.peg.4659, g.1274.peg.2206, g.1274.peg.2757, g.1274.peg.2527, g.1274.peg.3961